One subsystem of 355276.3 (emmamglass/PATHGENN), a genome-scale metabolic model of Leptospira borgpetersenii serovar Hardjo-bovis str. L550: 16 reactions and 27 genes.
The model file names no subsystems; reactions are grouped by the subsystem or pathway that their identifiers have in BiGG, VMH, KEGG or MetaCyc, so a group may be only a fragment of its pathway.
Identifiers like mcak:MCCS_21170 are KEGG genes, often of other species, which seem to stand in for this genome's matching genes.

1. 2-Oxosuccinamate amidohydrolase, EC 3.5.1.-, 3.5.1.3
   2-Oxosuccinamate + H2O <-> NH3 + Oxaloacetate  (cytosol)
   Genes: mcak:MCCS_21170 or ave:Arcve_1650 or hgn:E6W36_08880 or lbl:LBL_2923

2. 2-oxoglutarate-glutamate aminotransferase, EC 2.6.1.1
   2-Oxoglutarate + L-Aspartate <-> L-Glutamate + Oxaloacetate  (cytosol)
   Genes: arca:HC352_07250 or gim:F1728_26440 or lbj:LBJ_1882 or pmut:DPM13_18890

3. ALT, EC 2.6.1.2
   L-Alanine + 2-Oxoglutarate <-> Pyruvate + L-Glutamate  (cytosol)
   Genes: lbj:LBJ_2808 or lmay:DPV73_00625

4. Glucosamine--Fructose-6-Phosphate Aminotransferase (Isomerizing), EC 2.6.1.16
   D-fructose-6-phosphate + L-Glutamine <-> D-Glucosamine phosphate + L-Glutamate  (cytosol)
   Genes: lbl:LBL_2709 or bav:BAV0087 or red:roselon_00100

5. Glutamate-Ammonia Ligase, EC 6.3.1.2
   ATP + NH3 + L-Glutamate -> ADP + Phosphate + L-Glutamine + H+  (cytosol)
   Genes: lbl:LBL_1991

6. GLUN, EC 3.5.1.2, 3.5.1.38, 6.3.5.4
   H2O + L-Glutamine -> NH3 + L-Glutamate  (cytosol)
   Genes: haxi:HAALTHF_04080n or ctc:CTC_01706 or hht:F506_08165 or lbj:LBJ_2119 or lbl:LBL_2304

7. GOGAT, EC 1.4.1.13
   NADP + 2 L-Glutamate <-> NADPH + 2-Oxoglutarate + L-Glutamine + H+  (cytosol)
   Genes: lbj:LBJ_0741

8. 2-Oxoglutaramate amidohydrolase, EC 3.5.1.-, 3.5.1.111, 3.5.1.3
   2-Oxoglutaramate + H2O <-> 2-Oxoglutarate + NH3  (cytosol)
   Genes: mcak:MCCS_21170 or ave:Arcve_1650 or hgn:E6W36_08880 or lbl:LBL_2923

9. Glutamate Dehydrogenase 2, EC 1.4.1.3, 1.4.1.4
   H2O + NADP + L-Glutamate <-> NADPH + NH3 + 2-Oxoglutarate + H+  (cytosol)
   Genes: lbj:LBJ_0741

10. ASNN, EC 3.5.1.1, 3.5.1.38
   L-Asparagine + H2O -> NH3 + L-Aspartate  (cytosol)
   Genes: lec:LGMK_02530 or hht:F506_08165

11. ARGSS, EC 6.3.4.5
   Citrulline + ATP + L-Aspartate -> L-Argininosuccinate + PPi + AMP + 2 H+  (cytosol)
   Genes: lbj:LBJ_2885

12. 2-(Nomega-L-arginino)succinate arginine-lyase (fumarate-forming), EC 4.3.2.1
   L-Argininosuccinate <-> L-Arginine + Fumarate  (cytosol)
   Genes: lbl:LBL_1352

13. L-Aspartate ammonia-lyase, EC 3.5.1.38, 4.3.1.1
   L-Aspartate <-> NH3 + Fumarate  (cytosol)
   Genes: caby:Cabys_2095

14. L-ASPARTATE-OXIDASE-RXN, EC 1.4.3.16, 1.4.3.2
   H2O + O2 + L-Aspartate -> NH3 + H2O2 + Oxaloacetate  (cytosol)
   Genes: lbj:LBJ_1708

15. Succinate-Semialdehyde Dehydrogenase (Nad(P)+), EC 1.2.1.16, 1.2.1.79
   4-Oxobutanoate + H2O + NADP <-> NADPH + Succinate + 2 H+  (cytosol)
   Genes: lwl:FHG68_18935 or lmay:DPV73_05970

16. Succinate-semialdehyde dehydrogenase, EC 1.2.1.16, 1.2.1.24
   H2O + NAD + 4-Oxobutanoate <-> NADH + Succinate + 2 H+  (cytosol)
   Genes: lwl:FHG68_18935 or lmay:DPV73_05970

Subsystem: Alanine, aspartate and glutamate metabolism